blankName (saracardoso/Metabolic_Models): Bile acid recycling
Organism: Homo sapiens
33 reactions and 16 genes.

1. MAR01847, EC 3.1.6.2
   H2O + sulfoglycolithocholate => glycolithocholate + H+ + sulfate  (cytosol)
   Genes: STS
   Evidence: PMID 1606923, 10049998 Closed in the default model.

2. MAR01848, EC 6.2.1.7
   AMP + choloyl-CoA + PPi <=> ATP + cholate + CoA  (endoplasmic reticulum)
   Genes: SLC27A5 or SLC27A2
   Evidence: PMID 10749848, 10884298, 438652
   Rhea 23535, 23532; KEGG R02794; MetaNetX MNXR105352, MNXR107728

3. MAR01875
   cholate [extracellular] + GSH [cytosol] + HCO3- [cytosol] <=> cholate [cytosol] + GSH [extracellular] + HCO3- [extracellular]
   Genes: SLC7A9 or SLCO1A2 or SLCO1B3
   Evidence: PMID 11076394, 11076396, 14579113
   MetaNetX MNXR106036

4. MAR01883
   glutathionyl-leukotriene C4 [cytosol] + glycocholate [extracellular] + HCO3- [cytosol] <=> glutathionyl-leukotriene C4 [extracellular] + glycocholate [cytosol] + HCO3- [extracellular]
   Genes: SLC7A9 or SLCO1A2 or SLCO1B3
   Evidence: PMID 11076394, 11076396, 14579113
   MetaNetX MNXR106051

5. MAR01868
   ATP [cytosol] + glycocholate [cytosol] + H2O [cytosol] => ADP [cytosol] + glycocholate [extracellular] + H+ [cytosol] + Pi [cytosol]
   Genes: ABCB11 or ABCC3 or ABCC4 or SLC51A or SLC51B or ABCC11
   Evidence: PMID 12663868, 17404808, 11076396
   Rhea 50057, 50056; MetaNetX MNXR100072 Closed in the default model.

6. MAR01862
   glycocholate [extracellular] + Na+ [extracellular] => glycocholate [cytosol] + Na+ [cytosol]
   Genes: SLC10A1 or SLC10A2
   Evidence: PMID 15297262 Closed in the default model.

7. MAR01863
   glycocholate [extracellular] + 2 Na+ [extracellular] => glycocholate [cytosol] + 2 Na+ [cytosol]
   Genes: SLC10A1 or SLC10A2
   Evidence: PMID 11076396, 11819755, 17404808, 6384004
   MetaNetX MNXR100071 Closed in the default model.

8. MAR01876
   glycocholate [extracellular] + GSH [cytosol] + HCO3- [cytosol] => glycocholate [cytosol] + GSH [extracellular] + HCO3- [extracellular]
   Genes: SLC7A9 or SLCO1A2 or SLCO1B3
   Evidence: PMID 11076394, 11076396, 14579113
   MetaNetX MNXR106037 Closed in the default model.

9. MAR01888
   chenodiol [extracellular] + HCO3- [cytosol] + S-glutathionyl-ethacrynic acid [cytosol] <=> chenodiol [cytosol] + HCO3- [extracellular] + S-glutathionyl-ethacrynic acid [extracellular]
   Genes: SLC7A9 or SLCO1A2 or SLCO1B3
   Evidence: PMID 11076394, 11076396, 14579113
   MetaNetX MNXR106056

10. MAR01853
   ATP [cytosol] + chenodiol [cytosol] + H2O [cytosol] => ADP [cytosol] + chenodiol [extracellular] + H+ [cytosol] + Pi [cytosol]
   Genes: ABCC2 or ABCC1
   Evidence: PMID 14716480, 15209530, 15297262
   MetaNetX MNXR105414 Closed in the default model.

11. MAR01864
   chenodiol [extracellular] + 2 Na+ [extracellular] => chenodiol [cytosol] + 2 Na+ [cytosol]
   Genes: SLC10A1 or SLC10A2
   Evidence: PMID 11076396, 11819755, 17404808, 6384004
   MetaNetX MNXR105478 Closed in the default model.

12. MAR01886
   chenodiol [extracellular] + glutathionyl-leukotriene C4 [cytosol] + HCO3- [cytosol] => chenodiol [cytosol] + glutathionyl-leukotriene C4 [extracellular] + HCO3- [extracellular]
   Genes: SLC7A9 or SLCO1A2 or SLCO1B3
   Evidence: PMID 11076394, 11076396, 14579113
   MetaNetX MNXR106054 Closed in the default model.

13. MAR01887
   chenodiol [extracellular] + HCO3- [cytosol] + S-glutathionyl-2-4-dinitrobenzene [cytosol] => chenodiol [cytosol] + HCO3- [extracellular] + S-glutathionyl-2-4-dinitrobenzene [extracellular]
   Genes: SLC7A9 or SLCO1A2 or SLCO1B3
   Evidence: PMID 11076394, 11076396, 14579113
   MetaNetX MNXR106055 Closed in the default model.

14. MAR01884
   glycocholate [extracellular] + HCO3- [cytosol] + S-glutathionyl-2-4-dinitrobenzene [cytosol] => glycocholate [cytosol] + HCO3- [extracellular] + S-glutathionyl-2-4-dinitrobenzene [extracellular]
   Genes: SLC7A9 or SLCO1A2 or SLCO1B3
   Evidence: PMID 11076394, 11076396, 14579113
   MetaNetX MNXR106052 Closed in the default model.

15. MAR01885
   glycocholate [extracellular] + HCO3- [cytosol] + S-glutathionyl-ethacrynic acid [cytosol] => glycocholate [cytosol] + HCO3- [extracellular] + S-glutathionyl-ethacrynic acid [extracellular]
   Genes: SLC7A9 or SLCO1A2 or SLCO1B3
   Evidence: PMID 11076394, 11076396, 14579113
   MetaNetX MNXR106053 Closed in the default model.

16. MAR01880
   cholate [extracellular] + glutathionyl-leukotriene C4 [cytosol] + HCO3- [cytosol] => cholate [cytosol] + glutathionyl-leukotriene C4 [extracellular] + HCO3- [extracellular]
   Genes: SLC7A9 or SLCO1A2 or SLCO1B3
   Evidence: PMID 11076394, 11076396, 14579113
   MetaNetX MNXR106048 Closed in the default model.

17. MAR01881
   cholate [extracellular] + HCO3- [cytosol] + S-glutathionyl-2-4-dinitrobenzene [cytosol] => cholate [cytosol] + HCO3- [extracellular] + S-glutathionyl-2-4-dinitrobenzene [extracellular]
   Genes: SLC7A9 or SLCO1A2 or SLCO1B3
   Evidence: PMID 11076394, 11076396, 14579113
   MetaNetX MNXR106049 Closed in the default model.

18. MAR01882
   cholate [extracellular] + HCO3- [cytosol] + S-glutathionyl-ethacrynic acid [cytosol] => cholate [cytosol] + HCO3- [extracellular] + S-glutathionyl-ethacrynic acid [extracellular]
   Genes: SLC7A9 or SLCO1A2 or SLCO1B3
   Evidence: PMID 11076394, 11076396, 14579113
   MetaNetX MNXR106050 Closed in the default model.

19. MAR01896
   ATP [cytosol] + bilirubin-bisglucuronoside [cytosol] + H2O [cytosol] => ADP [cytosol] + bilirubin-bisglucuronoside [extracellular] + H+ [cytosol] + Pi [cytosol]
   Genes: ABCC2 or ABCC1 or ABCC3
   Evidence: PMID 16983557, 16847695
   MetaNetX MNXR96252 Closed in the default model.

20. MAR01865
   2 Na+ [extracellular] + taurocholate [extracellular] => 2 Na+ [cytosol] + taurocholate [cytosol]
   Genes: SLC10A1 or SLC10A2
   Evidence: PMID 11076396, 11819755, 17404808, 6384004
   MetaNetX MNXR104743 Closed in the default model.

21. MAR01870
   ATP [cytosol] + H2O [cytosol] + taurocholate [cytosol] => ADP [cytosol] + H+ [cytosol] + Pi [cytosol] + taurocholate [extracellular]
   Genes: ABCB11 or ABCC3 or ABCC4 or SLC51A or SLC51B or ABCC11
   Evidence: PMID 12663868, 17404808, 11076396
   Rhea 50053, 50052; MetaNetX MNXR104744 Closed in the default model.

22. MAR01877
   GSH [cytosol] + HCO3- [cytosol] + taurocholate [extracellular] => GSH [extracellular] + HCO3- [extracellular] + taurocholate [cytosol]
   Genes: SLC7A9 or SLCO1A2 or SLCO1B3
   Evidence: PMID 11076394, 11076396, 14579113
   MetaNetX MNXR106038 Closed in the default model.

23. MAR01889
   glutathionyl-leukotriene C4 [cytosol] + HCO3- [cytosol] + taurocholate [extracellular] => glutathionyl-leukotriene C4 [extracellular] + HCO3- [extracellular] + taurocholate [cytosol]
   Genes: SLC7A9 or SLCO1A2 or SLCO1B3
   Evidence: PMID 11076394, 11076396, 14579113
   MetaNetX MNXR106057 Closed in the default model.

24. MAR01890
   HCO3- [cytosol] + S-glutathionyl-2-4-dinitrobenzene [cytosol] + taurocholate [extracellular] => HCO3- [extracellular] + S-glutathionyl-2-4-dinitrobenzene [extracellular] + taurocholate [cytosol]
   Genes: SLC7A9 or SLCO1A2 or SLCO1B3
   Evidence: PMID 11076394, 11076396, 14579113
   MetaNetX MNXR106058 Closed in the default model.

25. MAR01891
   HCO3- [cytosol] + S-glutathionyl-ethacrynic acid [cytosol] + taurocholate [extracellular] => HCO3- [extracellular] + S-glutathionyl-ethacrynic acid [extracellular] + taurocholate [cytosol]
   Genes: SLC7A9 or SLCO1A2 or SLCO1B3
   Evidence: PMID 11076394, 11076396, 14579113
   MetaNetX MNXR106059 Closed in the default model.

26. MAR01866
   2 Na+ [extracellular] + taurochenodeoxycholate [extracellular] => 2 Na+ [cytosol] + taurochenodeoxycholate [cytosol]
   Genes: SLC10A1 or SLC10A2
   Evidence: PMID 11076396, 11819755, 17404808, 6384004
   MetaNetX MNXR105479 Closed in the default model.

27. MAR01872
   ATP [cytosol] + H2O [cytosol] + taurochenodeoxycholate [cytosol] => ADP [cytosol] + H+ [cytosol] + Pi [cytosol] + taurochenodeoxycholate [extracellular]
   Genes: ABCB11 or ABCC1 or ABCC3 or ABCC4 or SLC51A or SLC51B
   Evidence: PMID 12663868, 17404808, 11076396
   Rhea 50065, 50064 Closed in the default model.

28. MAR01879
   GSH [cytosol] + HCO3- [cytosol] + taurochenodeoxycholate [extracellular] => GSH [extracellular] + HCO3- [extracellular] + taurochenodeoxycholate [cytosol]
   Genes: SLC7A9 or SLCO1A2 or SLCO1B3
   Evidence: PMID 11076394, 11076396, 14579113
   MetaNetX MNXR106039 Closed in the default model.

29. MAR01892
   glutathionyl-leukotriene C4 [cytosol] + HCO3- [cytosol] + taurochenodeoxycholate [extracellular] => glutathionyl-leukotriene C4 [extracellular] + HCO3- [extracellular] + taurochenodeoxycholate [cytosol]
   Genes: SLC7A9 or SLCO1A2 or SLCO1B3
   Evidence: PMID 11076394, 11076396, 14579113
   MetaNetX MNXR106060 Closed in the default model.

30. MAR01893
   HCO3- [cytosol] + S-glutathionyl-2-4-dinitrobenzene [cytosol] + taurochenodeoxycholate [extracellular] => HCO3- [extracellular] + S-glutathionyl-2-4-dinitrobenzene [extracellular] + taurochenodeoxycholate [cytosol]
   Genes: SLC7A9 or SLCO1A2 or SLCO1B3
   Evidence: PMID 11076394, 11076396, 14579113
   MetaNetX MNXR106061 Closed in the default model.

31. MAR01894
   HCO3- [cytosol] + S-glutathionyl-ethacrynic acid [cytosol] + taurochenodeoxycholate [extracellular] => HCO3- [extracellular] + S-glutathionyl-ethacrynic acid [extracellular] + taurochenodeoxycholate [cytosol]
   Genes: SLC7A9 or SLCO1A2 or SLCO1B3
   Evidence: PMID 11076394, 11076396, 14579113
   MetaNetX MNXR106062 Closed in the default model.

32. MAR01867
   glycochenodeoxycholate [extracellular] + 2 Na+ [extracellular] => glycochenodeoxycholate [cytosol] + 2 Na+ [cytosol]
   Genes: SLC10A1 or SLC10A2
   Evidence: PMID 11076396, 11819755, 17404808, 6384004
   MetaNetX MNXR105480 Closed in the default model.

33. MAR01874
   ATP [cytosol] + glycochenodeoxycholate [cytosol] + H2O [cytosol] => ADP [cytosol] + glycochenodeoxycholate [extracellular] + H+ [cytosol] + Pi [cytosol]
   Genes: ABCB11 or ABCC3 or ABCC4 or SLC51A or SLC51B
   Evidence: PMID 12663868, 17404808, 11076396
   Rhea 50061, 50060 Closed in the default model.